Iron uptake and metabolism in an organism or community that the file does not name
Subsystem of SRR9220540.asm1 (Gibbons-Lab/2021_microbiome_course_data), a genome-scale metabolic model of an organism or community that the file does not name. It holds 11 reactions and 10 genes.
The model file names no subsystems; reactions are grouped by the subsystem or pathway that their identifiers have in BiGG, VMH, KEGG or MetaCyc, so a group may be only a fragment of its pathway.

reaction | equation | compartment | EC | gene rule | PMID
CMCBTFtonex: Carboxymycobactin transport via ton system  extracellular | Iron(III) chelated carboxymycobactin T (R=8 carbon, final carbon is carboxyl group) [extracellular space] + H+ [periplasm] -> Iron(III) chelated carboxymycobactin T (R=8 carbon, final carbon is carboxyl group) [periplasm] + H+ [cytosol] | several | - | k141_1057_19 and k141_1057_20 and k141_116_17 | -
CMCBTFabcpp: Carboxymycobactin transport via ABC system  periplasm | ATP [cytosol] + Iron(III) chelated carboxymycobactin T (R=8 carbon, final carbon is carboxyl group) [periplasm] + H2O [cytosol] -> ADP [cytosol] + Iron(III) chelated carboxymycobactin T (R=8 carbon, final carbon is carboxyl group) [cytosol] + H+ [cytosol] + Phosphate [cytosol] | several | - | k141_116_18 or (k141_104_34 and k141_104_35) | -
CMCBTFtpp: Carboxymycobactin secretion  to periplasm | Carboxymycobactin T (R=8 carbon, final carbon is carboxyl group) [cytosol] + H+ [periplasm] -> Carboxymycobactin T (R=8 carbon, final carbon is carboxyl group) [periplasm] + H+ [cytosol] | several | - | - | -
CMCBTFtex: Carboxymycobactin secretion  to extracellular | Carboxymycobactin T (R=8 carbon, final carbon is carboxyl group) [periplasm] + H+ [periplasm] -> Carboxymycobactin T (R=8 carbon, final carbon is carboxyl group) [extracellular space] + H+ [cytosol] | several | - | - | -
FE3DCIT2abcpp: Iron transport from ferric dicitrate via ABC system  periplasm | ATP [cytosol] + Fe(III)dicitrate [periplasm] + H2O [cytosol] -> ADP [cytosol] + Fe(III)dicitrate [cytosol] + H+ [cytosol] + Phosphate [cytosol] | several | - | k141_116_18 or (k141_104_34 and k141_104_35) | -
FE3DCITCH: Ferric dicitrate chelation | 2 Citrate + Iron (Fe3+) <-> Fe(III)dicitrate | cytosol | - | none (spontaneous) | -
FE3DCITR3: Ferric dicitrate reductase  fmn | 2 Fe(III)dicitrate + Reduced FMN -> 4 Citrate + 2 Fe2+ + FMN C17H19N4O9P + 2 H+ | cytosol | - | k141_53_25 | -
FE3PYOVD2tonex: Ferrypioverdine  Pputida specific  Ton dependent transport | Ferrypyoverdine P putida KT2440 specific [extracellular space] + H+ [periplasm] -> Ferrypyoverdine P putida KT2440 specific [periplasm] + H+ [cytosol] | several | - | k141_1057_19 and k141_1057_20 and k141_1566_44 | -
FE3PYOVDDR2: Ferrypyoverdine  dissociation reduction  Pputida specific | 2 Ferrypyoverdine P putida KT2440 specific + Reduced pyrroloquinoline-quinone <-> 2 Fe2+ + 2 H+ + Pyrroloquinoline-quinone + 2 Pyoverdine P putida specific | periplasm | - | - | -
PYOVD2tex: Pyoverdine export system | ATP [cytosol] + H2O [cytosol] + Pyoverdine P putida specific [periplasm] -> ADP [cytosol] + H+ [cytosol] + Phosphate [cytosol] + Pyoverdine P putida specific [extracellular space] | several | - | k141_1982_23 and k141_2117_38 | -
FE3PYOVDL2: Ferripyoverdine complex formation  P putida KT2440 specific | Iron (Fe3+) + Pyoverdine P putida specific <-> Ferrypyoverdine P putida KT2440 specific | extracellular space | - | none (spontaneous) | -